Glycine, serine and threonine metabolism in an organism or community that the file does not name
Subsystem of Brucella_SEED_model (jotech/gapseq), a genome-scale metabolic model of an organism or community that the file does not name. It holds 30 reactions and 59 genes.
The model file names no subsystems; reactions are grouped by the subsystem or pathway that their identifiers have in BiGG, VMH, KEGG or MetaCyc, so a group may be only a fragment of its pathway.

- ATP + L-Aspartate <=> ADP + 4-Phospho-L-aspartate in the cytosol_0. ATP:L-aspartate 4-phosphotransferase (EC 2.7.2.4), encoded by fig|6666666.289771.peg.2553 or (fig|6666666.289771.peg.4598 or fig|6666666.289771.peg.2172).
- NADPH + H+ + 4-Phospho-L-aspartate => NADP + Phosphate + L-Aspartate4-semialdehyde in the cytosol_0. L-Aspartate-4-semialdehyde:NADP+ oxidoreductase (phosphorylating) (EC 1.2.1.11), encoded by fig|6666666.289771.peg.4602 or fig|6666666.289771.peg.4602.
- NAD + L-Homoserine <=> NADH + H+ + L-Aspartate4-semialdehyde in the cytosol_0. L-Homoserine:NAD+ oxidoreductase (EC 1.1.1.3), encoded by (fig|6666666.289771.peg.1686 or fig|6666666.289771.peg.2140) or (fig|6666666.289771.peg.1686 or fig|6666666.289771.peg.2140).
- NADP + L-Homoserine <=> NADPH + H+ + L-Aspartate4-semialdehyde in the cytosol_0. L-Homoserine:NADP+ oxidoreductase (EC 1.1.1.3), encoded by (fig|6666666.289771.peg.2140 or fig|6666666.289771.peg.1686) or (fig|6666666.289771.peg.1686 or fig|6666666.289771.peg.2140).
- ATP + Glycerate <=> ADP + H+ + 3-Phosphoglycerate in the cytosol_0. ATP:(R)-glycerate 3-phosphotransferase (EC 2.7.1.31), encoded by (fig|6666666.289771.peg.416 or fig|6666666.289771.peg.92) or (fig|6666666.289771.peg.5242 or fig|6666666.289771.peg.5250 or fig|6666666.289771.peg.3421 or fig|6666666.289771.peg.5340 or fig|6666666.289771.peg.2508 or fig|6666666.289771.peg.5341).
- NAD + 3-Phosphoglycerate <=> NADH + H+ + 3-Phosphonooxypyruvate in the cytosol_0. 3-Phospho-D-glycerate:NAD+ 2-oxidoreductase (EC 1.1.1.95), encoded by fig|6666666.289771.peg.5043 or fig|6666666.289771.peg.2349 or fig|6666666.289771.peg.4055 or fig|6666666.289771.peg.2156 or fig|6666666.289771.peg.7 or fig|6666666.289771.peg.4648.
- 2-Oxoglutarate + phosphoserine <=> L-Glutamate + 3-Phosphonooxypyruvate in the cytosol_0. 3-Phosphoserine:2-oxoglutarate aminotransferase (EC 2.6.1.52), encoded by fig|6666666.289771.peg.5282 or fig|6666666.289771.peg.5358 or fig|6666666.289771.peg.2350.
- H2O + O2 + Sarcosine => H2O2 + Glycine + Formaldehyde in the cytosol_0. Sarcosine:oxygen oxidoreductase (demethylating) (EC 1.5.3.1), encoded by fig|6666666.289771.peg.256 and fig|6666666.289771.peg.258.
- H2O + Glycine + 5-10-Methylenetetrahydrofolate <=> L-Serine + Tetrahydrofolate in the cytosol_0. 5,10-Methylenetetrahydrofolate:glycine hydroxymethyltransferase (EC 2.1.2.1), encoded by fig|6666666.289771.peg.5287 or fig|6666666.289771.peg.905 or fig|6666666.289771.peg.5354.
- L-Serine => NH3 + Pyruvate in the cytosol_0. L-serine ammonia-lyase (EC 4.2.1.13, 4.3.1.17, 4.3.1.19), encoded by fig|6666666.289771.peg.1585 and fig|6666666.289771.peg.1585.
- L-Serine + H+ + H2S <=> H2O + L-Cysteine in the cytosol_0. L serine hydro lyase adding hydrogen sulfide L cysteine forming (EC 4.2.1.22), encoded by fig|6666666.289771.peg.1457.
- L-Serine + Indoleglycerol phosphate => H2O + L-Tryptophan + Glyceraldehyde3-phosphate in the cytosol_0. L serine hydro lyase adding 1 C indol 3 ylglycerol 3 phosphate L tryptophan and glyceraldehyde 3 phosphate forming (EC 4.2.1.20), encoded by ((fig|6666666.289771.peg.2822 or fig|6666666.289771.peg.5278 or fig|6666666.289771.peg.5361) and fig|6666666.289771.peg.2820) or fig|6666666.289771.peg.897.
- Tetrahydrofolate + S-Aminomethyldihydrolipoylprotein => NH3 + 5-10-Methylenetetrahydrofolate + Dihydrolipolprotein in the cytosol_0. S aminomethyldihydrolipoylprotein 6S tetrahydrofolate aminomethyltransferase ammonia forming (EC 2.1.2.10), encoded by (fig|6666666.289771.peg.3927 and fig|6666666.289771.peg.3928) or fig|6666666.289771.peg.820.
- NAD + Dihydrolipolprotein <=> NADH + H+ + Lipoylprotein in the cytosol_0. dihydrolipoylprotein:NAD+ oxidoreductase (EC 1.8.1.4), encoded by (fig|6666666.289771.peg.3928 and fig|6666666.289771.peg.3929) or unknown genes and fig|6666666.289771.peg.3928).
- Glycine + H+ + Lipoylprotein => CO2 + S-Aminomethyldihydrolipoylprotein in the cytosol_0. glycine lipoylprotein oxidoreductase decarboxylating and acceptor aminomethylating (EC 1.4.4.2), encoded by fig|6666666.289771.peg.3929.
- H2O + O2 + Glycine => NH3 + H2O2 + Glyoxalate in the cytosol_0. glycine oxygen oxidoreductase deaminating (EC 1.4.3.19, 1.4.3.2, 1.4.3.3), encoded by fig|6666666.289771.peg.236.
- Glycine + L-Arginine <=> Ornithine + Glycocyamine in the cytosol_0. L-Arginine:glycine amidinotransferase (EC 2.1.4.1), encoded by fig|6666666.289771.peg.2479.
- Glycine + H+ + Succinyl-CoA => CoA + CO2 + 5-Aminolevulinate in the cytosol_0. Succinyl-CoA:glycine C-succinyl-transferase(decarboxylating) (EC 2.3.1.37), encoded by fig|6666666.289771.peg.5353 or fig|6666666.289771.peg.366 or fig|6666666.289771.peg.5288.
- L-Threonine <=> Glycine + Acetaldehyde in the cytosol_0. L threonine acetaldehyde lyase glycine forming (EC 4.1.2.5), encoded by fig|6666666.289771.peg.3500.
- NADP + Glycerate <=> NADPH + H+ + Hydroxypyruvate in the cytosol_0. D-Glycerate:NADP+ 2-oxidoreductase (EC 1.1.1.79, 1.1.1.81), encoded by fig|6666666.289771.peg.2909 or fig|6666666.289771.peg.2909.
- NAD + Glycerate <=> NADH + H+ + Hydroxypyruvate in the cytosol_0. D Glycerate NAD plus 2 oxidoreductase (EC 1.1.1.26, 1.1.1.29, 1.1.1.81), encoded by fig|6666666.289771.peg.2909 or fig|6666666.289771.peg.2909 or fig|6666666.289771.peg.2909.
- ATP + L-Homoserine <=> ADP + H+ + O-Phospho-L-homoserine in the cytosol_0. ATP:L-homoserine O-phosphotransferase (EC 2.7.1.39), encoded by fig|6666666.289771.peg.553.
- H2O + O-Phospho-L-homoserine => Phosphate + L-Threonine in the cytosol_0. O phospho L homoserine phosphate lyase adding waterL threonine forming (EC 4.2.3.1, 4.2.99.2), encoded by fig|6666666.289771.peg.3333 or fig|6666666.289771.peg.561.
- L-Threonine => NH3 + 2-Oxobutyrate in the cytosol_0. L threonine ammonia lyase 2 oxobutanoate forming (EC 4.3.1.19), encoded by fig|6666666.289771.peg.1459.
- H2O + phosphoserine => Phosphate + L-Serine in the cytosol_0. O phospho L serine phosphohydrolase (EC 3.1.3.3), encoded by fig|6666666.289771.peg.1802.
- NADP + Choline <=> NADPH + H+ + Betaine aldehyde in the cytosol_0. rxn12191 (EC 1.1.1.-, 1.1.1.1), encoded by fig|6666666.289771.peg.1125 or fig|6666666.289771.peg.4214 or fig|6666666.289771.peg.4808 or fig|6666666.289771.peg.3908 or fig|6666666.289771.peg.224.
- H2O + NAD + Betaine aldehyde => NADH + 2 H+ + BET in the cytosol_0. p-cumic alcohol:NAD+ oxidoreductase (EC 1.2.1.8), encoded by fig|6666666.289771.peg.630.
- H2O + NADP + Betaine aldehyde => NADPH + 2 H+ + BET in the cytosol_0. p-Cumic alcohol:NADP+ oxidoreductase (EC 1.2.1.8), encoded by fig|6666666.289771.peg.630.
- NAD + Choline <=> NADH + H+ + Betaine aldehyde in the cytosol_0. choline dehydrogenase (EC 1.1.1.1), encoded by fig|6666666.289771.peg.631 or (fig|6666666.289771.peg.4808 or fig|6666666.289771.peg.4214 or fig|6666666.289771.peg.1125 or fig|6666666.289771.peg.224 or fig|6666666.289771.peg.3908).
- D-Serine => NH3 + Pyruvate in the cytosol_0. D-serine ammonia-lyase (EC 4.3.1.18), encoded by fig|6666666.289771.peg.5378.